One subsystem of 35790.36 (emmamglass/PATHGENN), a genome-scale metabolic model of Rickettsia japonica: 3 reactions and 2 genes.
The model file names no subsystems; reactions are grouped by the subsystem or pathway that their identifiers have in BiGG, VMH, KEGG or MetaCyc, so a group may be only a fragment of its pathway.
The model names genes by KEGG entries, such as rhj:HZY79_12550. These are probably homologs, not this organism's own genes.

1. NAD-dependent threonine 4-phosphate dehydrogenase, EC 1.1.1.262
   4-(Phosphonooxy)-threonine + NAD <-> 2-Amino-3-oxo-4-phosphonooxybutyrate + NADH + H+  (cytosol)
   Genes: rhj:HZY79_12550

2. rxn05116
   H+ + 2-Amino-3-oxo-4-phosphonooxybutyrate -> 3-Amino-2-oxopropyl phosphate + CO2  (cytosol)
   Genes: rhj:HZY79_12550

3. O-Phospho-4-hydroxy-L-threonine phospho-lyase (adding water), EC 4.2.3.1
   H2O + 4-(Phosphonooxy)-threonine -> 4-Hydroxy-L-threonine + Phosphate  (cytosol)
   Genes: cft:CFF04554_1068

Genes: rhj:HZY79_12550, cft:CFF04554_1068

Subsystem: Vitamin B6 metabolism